One subsystem of Path2Models BMID000000141824, a genome-scale metabolic model of Campylobacter concisus (strain 13826): 3 reactions and 2 genes.
The model assigns no subsystems; reactions are grouped by the KEGG pathway of their KEGG reaction, so a group may be only a fragment of its pathway. Arrows are two-way because the pipeline did not curate directions.

- 3-methyl-2-oxobutanoate + L-glutamate <-> L-valine zwitterion + 2-oxoglutarate in the intracellular. L-Valine:2-oxoglutarate aminotransferase (EC 2.6.1.42, 2.6.1.6), encoded by CCC13826_2109 or MetaCyc_GHAC_1833_MONOMER.
- 2-oxoglutarate + L-isoleucine zwitterion <-> (S)-3-methyl-2-oxovalerate + L-glutamate in the intracellular. L-Isoleucine:2-oxoglutarate aminotransferase (EC 2.6.1.42, 2.6.1.67), encoded by CCC13826_2109 or MetaCyc_GHAC_1833_MONOMER.
- 4-methyl-2-oxopentanoate + L-glutamate <-> L-leucine zwitterion + 2-oxoglutarate in the intracellular. L-Leucine:2-oxoglutarate aminotransferase (EC 2.6.1.42, 2.6.1.6, 2.6.1.67), encoded by CCC13826_2109 or MetaCyc_GHAC_1833_MONOMER.

Subsystem: Glucosinolate biosynthesis